Methane metabolism in Anaerococcus lactolyticus S7-1-13
Subsystem of 1284686.3 (emmamglass/ProbioticsAndWomensHealth), a genome-scale metabolic model of Anaerococcus lactolyticus S7-1-13. It holds 4 reactions and 6 genes.
The model file names no subsystems; reactions are grouped by the subsystem or pathway that their identifiers have in BiGG, VMH, KEGG or MetaCyc, so a group may be only a fragment of its pathway.
Gene identifiers with a prefix, such as phar:NCTC13077_01373, appear to be sequence matches in KEGG and can belong to other species.

- Glycerone-phosphate + Glyceraldehyde3-phosphate <-> D-fructose-1,6-bisphosphate in the cytosol. Fructose-Bisphosphate Aldolase, Putative (EC 4.1.2.13), encoded by phar:NCTC13077_01373 or apr:Apre_0749.
- ATP + D-fructose-6-phosphate <-> ADP + H+ + D-fructose-1,6-bisphosphate in the cytosol. Phosphofructokinase (EC 2.7.1.11), encoded by apr:Apre_0676 or apr:Apre_1588.
- H2O + D-fructose-1,6-bisphosphate <-> Phosphate + D-fructose-6-phosphate in the cytosol. Fructose-1,6-Bisphosphatase, Putative / D-Fructose-1,6-Bisphosphate 1-Phosphohydrolase, Putative / Fbpase, Putative (EC 3.1.3.11), encoded by apr:Apre_0443.
- NADP + Formate -> NADPH + CO2 in the cytosol. Formate dehydrogenase (NADP+) (EC 1.17.1.10, 1.2.1.43), encoded by dax:FDQ92_14660.

Genes: phar:NCTC13077_01373, apr:Apre_0749, dax:FDQ92_14660, apr:Apre_0676, apr:Apre_1588, apr:Apre_0443